571933.10 (emmamglass/ProbioticsAndWomensHealth): Styrene degradation
Organism: Piscibacillus halophilus
3 reactions and 4 genes.
The model file names no subsystems; reactions are grouped by the subsystem or pathway that their identifiers have in BiGG, VMH, KEGG or MetaCyc, so a group may be only a fragment of its pathway.
Gene identifiers with a prefix, such as vei:Veis_0353, appear to be sequence matches in KEGG and can belong to other species.

1. Acrylamidase, EC 3.5.1.4
   Acrylamide + H2O -> Acrylate + NH3  (cytosol)
   Genes: vei:Veis_0353 or lagg:B0E33_10030

2. rxn03704, EC 1.13.11.2
   3-Vinylcatechol + O2 -> 2-Hydroxy-6-oxoocta-2,4,7-trienoate + H+  (cytosol)
   Genes: bhk:B4U37_05595

3. 2-Hydroxy-6-oxoocta-2,4,7-trienoate formylhydrolase, EC 3.7.1.9
   2-Hydroxy-6-oxoocta-2,4,7-trienoate + H2O -> Oxopent-4-enoate + H+ + Acrylate  (cytosol)
   Genes: azq:G3580_08265